Transport, extracellular in Staphylococcus aureus 3957 (part 2 of 2)
Subsystem of AGORA2 Staphylococcus aureus 3957, a genome-scale metabolic model of Staphylococcus aureus 3957, version 2.01. It holds 190 reactions and 148 genes.

- ATP [cytosol] + Glycylproline [extracellular space] + Water [cytosol] → ADP [cytosol] + Glycylproline [cytosol] + proton [cytosol] + hydrogenphosphate [cytosol]. Glycyl-L-proline transport via ABC system, encoded by (G348_RS0108595 or G348_RS0108575) or (G348_RS0108605 or G348_RS0108565) or (G348_RS0108590 or G348_RS0108570) or G348_RS0105325 or (G348_RS0108580 or G348_RS0108585 or G348_RS0112745). MetaNetX MNXR27780.
- ATP [cytosol] + Glycyl-L-tyrosine [extracellular space] + Water [cytosol] → ADP [cytosol] + Glycyl-L-tyrosine [cytosol] + proton [cytosol] + hydrogenphosphate [cytosol]. Glycyl-L-tyrosine transport via ABC system, encoded by (G348_RS0108575 or G348_RS0108595) or (G348_RS0108605 or G348_RS0108565) or (G348_RS0108570 or G348_RS0108590) or G348_RS0105325 or (G348_RS0108580 or G348_RS0108585 or G348_RS0112745). MetaNetX MNXR29611.
- Glycine [extracellular space] + proton [extracellular space] ⇌ Glycine [cytosol] + proton [cytosol]. Glycine Reversible Transport via Proton Symport, encoded by 1278071.4.416_7.peg or 1278071.4.928_7.peg. MetaNetX MNXR100368.
- Water [extracellular space] ⇌ Water [cytosol]. H2O Transport via Diffusion, no gene assigned. MetaNetX MNXR98641.
- Hydrogen sulfide [extracellular space] ⇌ Hydrogen sulfide [cytosol]. h2s transport (diffusion), no gene assigned. MetaNetX MNXR31666.
- ATP [cytosol] + Water [cytosol] + Protoheme [extracellular space] → ADP [cytosol] + proton [cytosol] + Protoheme [cytosol] + hydrogenphosphate [cytosol]. Heme transport via ABC system (EC 3.6.3.41), encoded by (G348_RS0101560 or G348_RS0112140 or G348_RS0108825) and G348_RS0101565 and G348_RS0101570. MetaNetX MNXR76153.
- ATP [cytosol] + Water [cytosol] + Hg2+ [cytosol] → ADP [cytosol] + proton [cytosol] + Hg2+ [extracellular space] + hydrogenphosphate [cytosol]. Mercury (Hg+2) ABC transporter, encoded by G348_RS0106105. MetaNetX MNXR2956.
- L-histidine [cytosol] ⇌ L-histidine [extracellular space]. Transport of L-Histidine by Y+ Transporter, encoded by 1278071.4.153_16.peg.
- proton [extracellular space] + L-isoleucine [extracellular space] ⇌ proton [cytosol] + L-isoleucine [cytosol]. L-isoleucine reversible transport via proton symport, encoded by G348_RS0113110 or G348_RS0111165 or G348_RS0112500. MetaNetX MNXR3095.
- L-isoleucine [extracellular space] + Sodium [extracellular space] → L-isoleucine [cytosol] + Sodium [cytosol]. Transport of L-Isoleucine  via Sodium Symport, encoded by 1278071.4.2034_27.peg or 1278071.4.2271_27.peg or 1278071.4.2385_27.peg. MetaNetX MNXR100823.
- proton [extracellular space] + Inosine [extracellular space] ⇌ proton [cytosol] + Inosine [cytosol]. Inosine Transport in via Proton Symport, Reversible, encoded by G348_RS0106460. MetaNetX MNXR100850.
- Lactose [extracellular space] + Phosphoenolpyruvate [cytosol] → Lactose 6-phosphate [cytosol] + Pyruvate [cytosol]. Lactose transport via PEP:Pyr PTS (EC 2.8.3.1), encoded by G348_RS0101490 or G348_RS0101485 or G348_RS0101490. MetaNetX MNXR3198.
- proton [extracellular space] + L-leucine [extracellular space] ⇌ proton [cytosol] + L-leucine [cytosol]. L-leucine reversible transport via proton symport, encoded by G348_RS0113110 or G348_RS0111165 or G348_RS0112500. MetaNetX MNXR3223.
- L-leucine [extracellular space] + Sodium [extracellular space] → L-leucine [cytosol] + Sodium [cytosol]. Transport of L-Leucine via Sodium Symport, encoded by 1278071.4.2034_27.peg or 1278071.4.2271_27.peg or 1278071.4.2385_27.peg. MetaNetX MNXR101056.
- proton [extracellular space] + L-lysine [cytosol] → proton [cytosol] + L-lysine [extracellular space]. L-lysine transport out via proton antiport (cytoplasm to extracellular), encoded by G348_RS0108095.
- proton [extracellular space] + L-lactate [extracellular space] ⇌ proton [cytosol] + L-lactate [cytosol]. L-Lactate Reversible Transport via Proton Symport, encoded by G348_RS0104750 or G348_RS0112115. MetaNetX MNXR101277.
- L-malate [extracellular space] + Sodium [extracellular space] ⇌ L-malate [cytosol] + Sodium [cytosol]. na1[c]/malate symporter, encoded by G348_RS0100655. MetaNetX MNXR27594.
- proton [extracellular space] + L-malate [extracellular space] ⇌ proton [cytosol] + L-malate [cytosol]. L-malate reversible transport via proton symport, encoded by G348_RS0100655. MetaNetX MNXR3409.
- ATP [cytosol] + Water [cytosol] + Maltohexaose [extracellular space] → ADP [cytosol] + proton [cytosol] + Maltohexaose [cytosol] + hydrogenphosphate [cytosol]. maltohexaose transport via ABC system, encoded by G348_RS0112620 or G348_RS0112625 or G348_RS0112610 or G348_RS0112615. MetaNetX MNXR55687.
- ATP [cytosol] + Water [cytosol] + maltotriose [extracellular space] → ADP [cytosol] + proton [cytosol] + maltotriose [cytosol] + hydrogenphosphate [cytosol]. Maltotriose transport via ABC system (EC 3.6.3), encoded by G348_RS0112615 and G348_RS0112620 and G348_RS0112625 and G348_RS0112610. MetaNetX MNXR55689.
- ATP [cytosol] + Water [cytosol] + Maltose [extracellular space] → ADP [cytosol] + proton [cytosol] + Maltose [cytosol] + hydrogenphosphate [cytosol]. maltose transport via ABC system (EC 3.6.3.19), encoded by G348_RS0112610 or G348_RS0112610 or (G348_RS0112625 and G348_RS0112620 and G348_RS0112615). MetaNetX MNXR3403.
- Maltose [extracellular space] + Phosphoenolpyruvate [cytosol] → Maltose 6-phosphate [cytosol] + Pyruvate [cytosol]. maltose transport via PEP:Pyr PTS, encoded by G348_RS0109065 and unknown gene and G348_RS0112780 and G348_RS0112780. MetaNetX MNXR3404.
- D-Mannose 6-phosphate [extracellular space] + 2 hydrogenphosphate [cytosol] → D-Mannose 6-phosphate [cytosol] + 2 hydrogenphosphate [extracellular space]. Mannose-6-phosphate transport via phosphate antiport, encoded by G348_RS0112655. MetaNetX MNXR3419.
- ATP [cytosol] + Water [cytosol] + D-Mannose [extracellular space] → ADP [cytosol] + proton [cytosol] + D-Mannose [cytosol] + hydrogenphosphate [cytosol]. mannose transport via ABC transporter, no gene assigned.
- D-Mannose [extracellular space] + Phosphoenolpyruvate [cytosol] → D-Mannose 6-phosphate [cytosol] + Pyruvate [cytosol]. D-mannose transport via PEP:Pyr PTS, encoded by G348_RS0105605 and unknown gene and G348_RS0109065 and G348_RS0105605 and G348_RS0105605. MetaNetX MNXR3429.
- ATP [cytosol] + Water [cytosol] + L-methionyl-L-alanine [extracellular space] → ADP [cytosol] + proton [cytosol] + L-methionyl-L-alanine [cytosol] + hydrogenphosphate [cytosol]. L-methionyl-L-alanine transport via ABC system, encoded by (G348_RS0108575 or G348_RS0108595) or (G348_RS0108565 or G348_RS0108605) or (G348_RS0108570 or G348_RS0108590) or G348_RS0105325 or (G348_RS0112745 or G348_RS0108580 or G348_RS0108585). MetaNetX MNXR79907.
- ATP [cytosol] + Water [cytosol] + D-Methionine [extracellular space] → ADP [cytosol] + proton [cytosol] + D-Methionine [cytosol] + hydrogenphosphate [cytosol]. D-methionine transport via ABC system, encoded by unknown gene and (G348_RS0108165 or G348_RS0113885) and (G348_RS0108170 or G348_RS0113890). MetaNetX MNXR3489.
- ATP [cytosol] + Water [cytosol] + L-Methionine Sulfoxide [extracellular space] → ADP [cytosol] + proton [cytosol] + L-Methionine Sulfoxide [cytosol] + hydrogenphosphate [cytosol]. L-methionine S-oxide transport via ABC system, encoded by (G348_RS0108165 or G348_RS0113885) and (G348_RS0113890 or G348_RS0108170) and unknown gene. MetaNetX MNXR3496.
- ATP [cytosol] + Water [cytosol] + L-methionine-R-sulfoxide [extracellular space] → ADP [cytosol] + proton [cytosol] + L-methionine-R-sulfoxide [cytosol] + hydrogenphosphate [cytosol]. L-methionine R-oxide transport via ABC system, encoded by (G348_RS0113885 or G348_RS0108165) and (G348_RS0113890 or G348_RS0108170) and unknown gene. MetaNetX MNXR27805.
- ATP [cytosol] + Water [cytosol] + L-methionine [extracellular space] → ADP [cytosol] + proton [cytosol] + L-methionine [cytosol] + hydrogenphosphate [cytosol]. L-methionine transport via ABC system, encoded by 1278071.4.1481_23.peg or 1278071.4.1483_25.peg or 1278071.4.2530_23.peg or 1278071.4.2531_24.peg or 1278071.4.2532_25.peg or 1278071.4.967_26.peg or 1278071.4.968_27.peg or 1278071.4.969_28.peg. MetaNetX MNXR3503.
- proton [extracellular space] + L-methionine [extracellular space] ⇌ proton [cytosol] + L-methionine [cytosol]. L-methionine reversible transport via proton symport, encoded by 1278071.4.635.peg.
- Menaquinone 8 [cytosol] ⇌ Menaquinone 8 [extracellular space]. Menaquinone Secretion/ Uptake (Menaquinone 8), no gene assigned.
- D-Mannitol [extracellular space] + Phosphoenolpyruvate [cytosol] → D-Mannitol 1-phosphate [cytosol] + Pyruvate [cytosol]. mannitol transport via PEP:Pyr PTS, encoded by G348_RS0102120 and G348_RS0102110 and G348_RS0102110 and G348_RS0109065 and unknown gene. MetaNetX MNXR38088.
- ATP [cytosol] + Water [cytosol] + Mn2+ [extracellular space] → ADP [cytosol] + proton [cytosol] + Mn2+ [cytosol] + hydrogenphosphate [cytosol]. manganese transport via ABC system (EC 3.6.3.35), encoded by G348_RS0107050 and G348_RS0107055 and unknown gene and G348_RS0107045. MetaNetX MNXR19986.
- proton [extracellular space] + Mn2+ [extracellular space] → proton [cytosol] + Mn2+ [cytosol]. manganese transport in via proton symport, encoded by G348_RS0109175. MetaNetX MNXR69476.
- Menaquinone 7 [cytosol] → Menaquinone 7 [extracellular space]. Menaquinone 7 secretion, no gene assigned.
- proton [cytosol] + Nicotinate [cytosol] ⇌ proton [extracellular space] + Nicotinate [extracellular space]. Nicotinic acid transport by proton symport reversible, no gene assigned.
- proton [extracellular space] + Sodium [cytosol] → proton [cytosol] + Sodium [extracellular space]. sodium transport out via proton antiport, encoded by (G348_RS0108675 or G348_RS0107040 or G348_RS0105160) or (G348_RS0100930 and (G348_RS0105160 or G348_RS0108675 or G348_RS0107040)).
- proton [cytosol] + Nicotinamide [cytosol] ⇌ proton [extracellular space] + Nicotinamide [extracellular space]. Nicotinamide transport by proton symport reversible, no gene assigned. MetaNetX MNXR29121.
- Ammonium [extracellular space] ⇌ Ammonium [cytosol]. Transport of Ammonium ion (EC 3.2.1.18), no gene assigned. MetaNetX MNXR82602.
- ATP [cytosol] + Water [cytosol] + nickel [extracellular space] → ADP [cytosol] + proton [cytosol] + nickel [cytosol] + hydrogenphosphate [cytosol]. nickel transport via ABC system (EC 3.6.3.24), encoded by G348_RS0100640. MetaNetX MNXR19978.
- proton [extracellular space] + Nitrate [extracellular space] → proton [cytosol] + Nitrate [cytosol]. nitrate transport in via proton symport, encoded by G348_RS0104865. MetaNetX MNXR3846.
- Nitrite [cytosol] + Nitrate [extracellular space] → Nitrite [extracellular space] + Nitrate [cytosol]. nitrate transport in via nitrite antiport, encoded by 1278071.4.879_9.peg.
- O2 [extracellular space] → O2 [cytosol]. O2 transport in via diffusion, no gene assigned.
- proton [extracellular space] + octadecanoate (n-C18:0) [extracellular space] → proton [cytosol] + octadecanoate (n-C18:0) [cytosol]. Octadecanoate transport via proton symport, no gene assigned. MetaNetX MNXR3943.
- ATP [cytosol] + Water [cytosol] + Lead [cytosol] → ADP [cytosol] + proton [cytosol] + Lead [extracellular space] + hydrogenphosphate [cytosol]. Lead (Pb+2) ABC transporter, encoded by G348_RS0106105. MetaNetX MNXR94339.
- Pimelate [extracellular space] ⇌ Pimelate [cytosol]. pimelate transport via diffusion, reversible, no gene assigned.
- ATP [cytosol] + Water [cytosol] + hydrogenphosphate [extracellular space] → ADP [cytosol] + proton [cytosol] + 2 hydrogenphosphate [cytosol]. phosphate transport via ABC system (EC 3.6.3.27), encoded by G348_RS0111055 and G348_RS0111060 and G348_RS0111050 and G348_RS0111065. MetaNetX MNXR4293.
- proton [extracellular space] + hydrogenphosphate [extracellular space] → proton [cytosol] + hydrogenphosphate [cytosol]. PIt6b irreversible, encoded by G348_RS0107230.
- 3 Sodium [extracellular space] + hydrogenphosphate [extracellular space] → 3 Sodium [cytosol] + hydrogenphosphate [cytosol]. PIt7ir, encoded by G348_RS0112100.
- Sodium [extracellular space] + (R)-Pantothenate [extracellular space] → Sodium [cytosol] + (R)-Pantothenate [cytosol]. Pantothenate sodium symporter, encoded by 1278071.4.683_1.peg. MetaNetX MNXR103054.
- proton [cytosol] + Diphosphate [cytosol] → proton [extracellular space] + Diphosphate [extracellular space]. Diphosphate export via proton symport, encoded by G348_RS0107230. MetaNetX MNXR29077.
- L-proline [extracellular space] ⇌ L-proline [cytosol]. Transport of Proline via Pat4, encoded by G348_RS0106725. MetaNetX MNXR4457.
- proton [extracellular space] + L-proline [extracellular space] → proton [cytosol] + L-proline [cytosol]. L proline transport in via proton symport, encoded by G348_RS0106725.
- Sodium [extracellular space] + L-proline [extracellular space] → Sodium [cytosol] + L-proline [cytosol]. Na+/Proline-L Symporter, encoded by G348_RS0103780. MetaNetX MNXR103197.
- ATP [cytosol] + Water [cytosol] + Putrescine [extracellular space] → ADP [cytosol] + proton [cytosol] + hydrogenphosphate [cytosol] + Putrescine [cytosol]. Putrescine-ABC transport (EC 3.6.3.31), encoded by G348_RS0109150 and unknown gene and G348_RS0109145 and G348_RS0109160 and G348_RS0109155 and unknown genes. MetaNetX MNXR29076.
- proton [extracellular space] + Riboflavin [extracellular space] ⇌ proton [cytosol] + Riboflavin [cytosol]. riboflavin transport in via proton symport reversible, encoded by G348_RS0111595. MetaNetX MNXR4624.
- Phosphoenolpyruvate [cytosol] + Salicin [extracellular space] → Pyruvate [cytosol] + Salicin 6-phosphate [cytosol]. salicin transport via PEP:Pyr PTS, encoded by unknown gene and G348_RS0109065 and unknown genes. MetaNetX MNXR55898.
- Phosphoenolpyruvate [cytosol] + D-glucitol [extracellular space] → Pyruvate [cytosol] + D-Sorbitol 6-phosphate [cytosol]. D sorbitol transport via PEPPyr PTS, encoded by unknown genes and G348_RS0109065 and unknown genes. MetaNetX MNXR4785.
- proton [extracellular space] + L-serine [extracellular space] ⇌ proton [cytosol] + L-serine [cytosol]. L-serine reversible transport via proton symport, encoded by G348_RS0102315 or G348_RS0105155. MetaNetX MNXR104352.
- ATP [cytosol] + Water [cytosol] + Siroheme [extracellular space] → ADP [cytosol] + proton [cytosol] + hydrogenphosphate [cytosol] + Siroheme [cytosol]. Siroheme transport via ABC system, no gene assigned.
- proton [extracellular space] + sulfate [extracellular space] ⇌ proton [cytosol] + sulfate [cytosol]. sulfate transport in via proton symport, no gene assigned. MetaNetX MNXR4870.
- ATP [cytosol] + Water [cytosol] + Spermidine [extracellular space] → ADP [cytosol] + proton [cytosol] + hydrogenphosphate [cytosol] + Spermidine [cytosol]. spermidine transport via ABC system (EC 3.6.3.31), encoded by unknown genes and G348_RS0109150 and G348_RS0109145 and unknown gene and G348_RS0109160 and G348_RS0109155. MetaNetX MNXR29075.
- proton [extracellular space] + Succinate [extracellular space] ⇌ proton [cytosol] + Succinate [cytosol]. succinate transport via proton symport, no gene assigned. MetaNetX MNXR4949.
- Phosphoenolpyruvate [cytosol] + Sucrose [extracellular space] → Pyruvate [cytosol] + Sucrose 6-phosphate [cytosol]. sucrose transport via PEP:Pyr PTS (EC 2.7.1.69), encoded by G348_RS0104815 and G348_RS0104815 and unknown gene and G348_RS0109065. MetaNetX MNXR4963.
- proton [extracellular space] + Thymidine [extracellular space] ⇌ proton [cytosol] + Thymidine [cytosol]. Thymidine Transport in via Proton Symport Reversible, encoded by G348_RS0106460. MetaNetX MNXR5042.
- Sodium [extracellular space] + Thymidine [extracellular space] → Sodium [cytosol] + Thymidine [cytosol]. Thymidine Transport in via Sodium Symport, encoded by G348_RS0113150. MetaNetX MNXR104819.
- proton [extracellular space] + Trimethylamine N-oxide [extracellular space] ⇌ proton [cytosol] + Trimethylamine N-oxide [cytosol]. Trimethylamine N-oxide transport via proton symport, reversible, no gene assigned.
- proton [extracellular space] + trimethylamine [extracellular space] ⇌ proton [cytosol] + trimethylamine [cytosol]. Trimethylamine transport via proton symport, reversible, no gene assigned.
- Phosphoenolpyruvate [cytosol] + Trehalose [extracellular space] → Pyruvate [cytosol] + alpha,alpha-Trehalose 6-phosphate [cytosol]. trehalose transport via PEP:Pyr PTS (EC 2.7.1.69), encoded by G348_RS0104240 and unknown gene and G348_RS0109065 and G348_RS0104240. MetaNetX MNXR5126.
- proton [extracellular space] + uracil [extracellular space] → proton [cytosol] + uracil [cytosol]. uracil transport in via proton symport, encoded by G348_RS0109690.
- Urea [extracellular space] ⇌ Urea [cytosol]. Urea Transport via Facilitate Diffusion, encoded by G348_RS0101005. MetaNetX MNXR105156.
- proton [extracellular space] + Uridine [extracellular space] ⇌ proton [cytosol] + Uridine [cytosol]. Uridine Transport in via Proton Symport Reversible, encoded by G348_RS0106460. MetaNetX MNXR5310.
- Sodium [extracellular space] + Uridine [extracellular space] → Sodium [cytosol] + Uridine [cytosol]. Uridine Transport in via Sodium Symport, encoded by G348_RS0113150. MetaNetX MNXR105167.
- proton [extracellular space] + L-valine [extracellular space] ⇌ proton [cytosol] + L-valine [cytosol]. L-valine reversible transport via proton symport, encoded by G348_RS0112500 or G348_RS0111165 or G348_RS0113110. MetaNetX MNXR5323.
- Sodium [extracellular space] + L-valine [extracellular space] → Sodium [cytosol] + L-valine [cytosol]. L-Valine Transport in via Sodium Symport, encoded by 1278071.4.2034_27.peg or 1278071.4.2271_27.peg or 1278071.4.2385_27.peg. MetaNetX MNXR105189.
- proton [extracellular space] + Xanthine [extracellular space] → proton [cytosol] + Xanthine [cytosol]. xanthine transport in via proton symport, encoded by 1278071.4.2469.peg.
- ATP [cytosol] + Water [cytosol] + Zinc [extracellular space] → ADP [cytosol] + proton [cytosol] + hydrogenphosphate [cytosol] + Zinc [cytosol]. zinc transport via ABC system (EC 3.6.3.5), encoded by G348_RS0103015 and unknown gene and G348_RS0103020. MetaNetX MNXR5385.
- L-glutamate [extracellular space] + Sodium [extracellular space] → L-glutamate [cytosol] + Sodium [cytosol]. Major Facilitator (Mfs) Tcdb:2.A.18.6.3, encoded by G348_RS0104640.
- formaldehyde [extracellular space] ⇌ formaldehyde [cytosol]. Free Diffusion, no gene assigned. MetaNetX MNXR99238.
- Chloride [extracellular space] ⇌ Chloride [cytosol]. Major Facilitator(MFS) TCDB:2.A.1.14.6, no gene assigned. MetaNetX MNXR1218.
- 7-Aminoclonazepam [extracellular space] ⇌ 7-Aminoclonazepam [cytosol]. 7-Aminoclonazepam transport, reversible, hypothetical reaction, no gene assigned.
- 7-Amino Nitrozepam [extracellular space] ⇌ 7-Amino Nitrozepam [cytosol]. 7-Amino Nitrozepam transport, reversible, hypothetical reaction, no gene assigned.
- Chloramphenicol [extracellular space] ⇌ Chloramphenicol [cytosol]. Chloramphenicol transport, reversible, hypothetical reaction, no gene assigned.
- Clonazepam [extracellular space] ⇌ Clonazepam [cytosol]. Clonazepam transport, reversible, hypothetical reaction, no gene assigned.
- Nitrosochloramphenicol [extracellular space] ⇌ Nitrosochloramphenicol [cytosol]. Nitrosochloramphenicol transport, reversible, hypothetical reaction, no gene assigned.
- Nitrazepam, Benzalin, Neozepam [extracellular space] ⇌ Nitrazepam, Benzalin, Neozepam [cytosol]. Nitrazepam transport, reversible, hypothetical reaction, no gene assigned.
- Adenosylcobalamin [extracellular space] + ATP [cytosol] + Water [cytosol] → Adenosylcobalamin [cytosol] + ADP [cytosol] + proton [cytosol] + hydrogenphosphate [cytosol]. Adenosylcobalamin transport via ABC system, encoded by 1278071.4.1254_55.peg or 1278071.4.281_55.peg. MetaNetX MNXR79875.
- Adenosylcobalamin [cytosol] → Adenosylcobalamin [extracellular space]. Release of B12 by SIMPle Diffusion, no gene assigned.
- ATP [cytosol] + Cob(I)alamin [extracellular space] + Water [cytosol] → ADP [cytosol] + Cob(I)alamin [cytosol] + proton [cytosol] + hydrogenphosphate [cytosol]. Cob(1)alamin transport via ABC system (EC 3.6.3.33), no gene assigned. MetaNetX MNXR81871.
- Cob(I)alamin [cytosol] → Cob(I)alamin [extracellular space]. Cobalamin secretion, no gene assigned.
- ATP [cytosol] + Cu2+ [extracellular space] + Water [cytosol] → ADP [cytosol] + Cu2+ [cytosol] + proton [cytosol] + hydrogenphosphate [cytosol]. Copper transport via ABC system (EC 3.6.3.4), encoded by G348_RS0106105. MetaNetX MNXR19990.
- ATP [cytosol] + Cu2+ [cytosol] + Water [cytosol] → ADP [cytosol] + Cu2+ [extracellular space] + proton [cytosol] + hydrogenphosphate [cytosol]. Copper export via ATPase (EC 3.6.3, 3.6.3.4), encoded by G348_RS0106105. MetaNetX MNXR19990.
- ATP [cytosol] + Water [cytosol] + potassium [extracellular space] → ADP [cytosol] + proton [extracellular space] + potassium [cytosol] + hydrogenphosphate [cytosol]. H+/K+ Gastric/Non-Gastric P-ATPase And ABC ATPase (EC 3.6.3.10, 3.6.3.12), encoded by G348_RS0101710 or G348_RS0101715 or G348_RS0101705. MetaNetX MNXR100657.
- potassium [extracellular space] ⇌ potassium [cytosol]. potassium transport via uniport reversible (facilitated diffusion), no gene assigned. MetaNetX MNXR3189.
- proton [extracellular space] + potassium [cytosol] → proton [cytosol] + potassium [extracellular space]. potassium proton antiporter irreversible, encoded by G348_RS0109085.
- potassium [cytosol] + Ammonium [extracellular space] → potassium [extracellular space] + Ammonium [cytosol]. ammonium transport out via K+ antiport, encoded by G348_RS0114150. MetaNetX MNXR83450.
- ATP [cytosol] + Water [cytosol] + magnesium [extracellular space] → ADP [cytosol] + proton [cytosol] + magnesium [cytosol] + hydrogenphosphate [cytosol]. magnesium transport via ABC system (EC 3.6.3.2), no gene assigned. MetaNetX MNXR3513.
- magnesium [cytosol] ⇌ magnesium [extracellular space]. magnesium transport in/out via permease (no H+), encoded by G348_RS0104810 or G348_RS0104650. MetaNetX MNXR3516.
- ATP [cytosol] + Water [cytosol] + D-ribose [cytosol] → ADP [cytosol] + proton [cytosol] + hydrogenphosphate [cytosol] + D-ribose [extracellular space]. D-ribose transport out via ABC system, encoded by unknown genes and G348_RS0112935 and unknown gene. MetaNetX MNXR69860.
- ATP [cytosol] + Water [cytosol] + D-ribose [extracellular space] → ADP [cytosol] + proton [cytosol] + hydrogenphosphate [cytosol] + D-ribose [cytosol]. D-ribose transport via ABC system (EC 3.6.3.17), encoded by (unknown gene and G348_RS0112935 and unknown genes or G348_RS0112940. MetaNetX MNXR69860.
- ATP [cytosol] + Water [cytosol] + Thiamin [extracellular space] → ADP [cytosol] + proton [cytosol] + hydrogenphosphate [cytosol] + Thiamin [cytosol]. thiamine transport via ABC system, no gene assigned. MetaNetX MNXR5051.
- proton [extracellular space] + Thiamin [cytosol] → proton [cytosol] + Thiamin [extracellular space]. Thiamine Transport in via Proton Antiport irreversible, no gene assigned.